AGORA2 Staphylococcus aureus M1216: Valine, leucine, and isoleucine metabolism
Organism: Staphylococcus aureus M1216
33 reactions and 25 genes.

- 2-methylbutanoyl-CoA(4-) + dihydrolipoamide <=> S-(2-Methylbutanoyl)-dihydrolipoamide + CoA in the cytosol. (S)-2-methylbutanoyl-CoA:enzyme N6-(dihydrolipoyl)lysine S-(2-methylbutanoyl)transferase (EC 2.3.1.168), encoded by U79_RS08730. MetaNetX MNXR80058.
- dihydrolipoamide + Isovaleryl-CoA <=> S-(2-Methylbutanoyl)-dihydrolipoamide + CoA in the cytosol. 3-methylbutanoyl-CoA:enzyme N6-(dihydrolipoyl)lysine (EC 2.3.1.168), encoded by U79_RS08730. MetaNetX MNXR80105.
- 2-Methyl-1-hydroxybutyl-TPP + lipoamide <=> S-(2-Methylbutanoyl)-dihydrolipoamide + Thiamine diphosphate in the cytosol. LPAMMBT2 (EC 1.2.4.4), encoded by U79_RS08735 and U79_RS08740. MetaNetX MNXR80309.
- 3-methyl-2-oxobutanoate + H+ + Thiamine diphosphate => 2-Methyl-1-hydroxypropyl-TPP + CO2 in the cytosol. Branched-chain alpha-keto acid dehydrogenase, E1 component, beta subunit (EC 1.2.4.4), encoded by U79_RS08735 and U79_RS08740. MetaNetX MNXR75110.
- 2-Methyl-1-hydroxypropyl-TPP + lipoamide <=> S-(2-Methylpropanoyl)-dihydrolipoamide + Thiamine diphosphate in the cytosol. LPAMMPT (EC 1.2.4.4), encoded by U79_RS08735 and U79_RS08740. MetaNetX MNXR80306.
- dihydrolipoamide + isobutyryl-CoA(4-) <=> S-(2-Methylpropanoyl)-dihydrolipoamide + CoA in the cytosol. 2-methylpropanoyl-coa[c]:enzyme N6-(dihydrolipoyl)lysine (EC 2.3.1.168), encoded by U79_RS08730. MetaNetX MNXR79575.
- 3-methyl-2-oxopentanoate + H+ + Thiamine diphosphate => 2-Methyl-1-hydroxybutyl-TPP + CO2 in the cytosol. 3 methyl 2 oxopentanoate decarboxylase (EC 1.2.4.4), encoded by U79_RS08740 and U79_RS08735. MetaNetX MNXR80308.
- 4-methyl-2-oxopentanoate + H+ + Thiamine diphosphate => 3-Methyl-1-hydroxybutyl-TPP + CO2 in the cytosol. 4-methyl-2-oxopentanoate decarboxylase (EC 1.2.4.4), encoded by U79_RS08735 and U79_RS08740. MetaNetX MNXR75112.
- 3-Methyl-1-hydroxybutyl-TPP + lipoamide <=> S-(3-Methylbutanoyl)-dihydrolipoamide + Thiamine diphosphate in the cytosol. LPAMMBT (EC 1.2.4.4), encoded by U79_RS08735 and U79_RS08740. MetaNetX MNXR80307.
- 2-Oxobutanoate + Hydroxy ethyl Thiamin diphosphate <=> (S)-2-Aceto-2-hydroxybutanoate + Thiamine diphosphate in the cytosol. (S)-2-Aceto-2-hydroxybutanoate pyruvate-lyase (carboxylating) (EC 2.2.1.6), encoded by 1158477.3.1419_6.peg or 1158477.3.1420_7.peg. MetaNetX MNXR79679.
- (S)-2-Aceto-2-hydroxybutanoate <=> (R)-3-Hydroxy-3-methyl-2-oxopentanoate in the cytosol. (S)-2-Aceto-2-hydroxybutanoate isomerase (EC 1.1.1.86, 5.4.99.3), encoded by U79_RS11130. MetaNetX MNXR76597.
- (R)-2,3-Dihydroxy-3-methylpentanoate + NADP+ <=> (R)-3-Hydroxy-3-methyl-2-oxopentanoate + H+ + NADPH in the cytosol. (R)-2,3-Dihydroxy-3-methylpentanoate:NADP+ oxidoreductase (EC 1.1.1.86), encoded by U79_RS11130. MetaNetX MNXR83171.
- (S)-2-Aceto-2-hydroxybutanoate + H+ + NADPH <=> (R)-2,3-Dihydroxy-3-methylpentanoate + NADP+ in the cytosol. ketol-acid reductoisomerase (2-Acetolactate) (EC 1.1.1.86), encoded by 1158477.3.1421.peg.
- (R)-2,3-Dihydroxy-3-methylpentanoate => 3-methyl-2-oxopentanoate + H2O in the cytosol. Dihydroxy-acid dehydratase (2,3-dihydroxy-3-methylpentanoate) (EC 4.2.1.9), encoded by 1158477.3.1418.peg. MetaNetX MNXR79704.
- 2-Oxoglutarate + L-isoleucine <=> 3-methyl-2-oxopentanoate + L-glutamate in the cytosol. Isoleucine Transaminase (EC 2.6.1.42), encoded by 1158477.3.37_18.peg. Rhea 24804; KEGG R02199; MetaNetX MNXR96228.
- 2-Oxoglutarate + L-leucine <=> 4-methyl-2-oxopentanoate + L-glutamate in the cytosol. Leucine Transaminase (EC 2.6.1.42, 2.6.1.6, 2.6.1.67), encoded by 1158477.3.37_18.peg. Rhea 18324; KEGG R01090; MetaNetX MNXR96229.
- 2-Oxoglutarate + L-valine <=> 3-methyl-2-oxobutanoate + L-glutamate in the cytosol. Valine Transaminase (EC 2.6.1.42, 2.6.1.6), encoded by 1158477.3.37_18.peg. KEGG R01214; MetaNetX MNXR96230.
- 3-Carboxy-3-hydroxy-4-methylpentanoate + CoA + H+ <=> 3-methyl-2-oxobutanoate + Acetyl-CoA + H2O in the cytosol. 3-methyl-2-oxobutanoate synthase (EC 2.3.3.13, 4.1.3.12), encoded by 1158477.3.1422.peg. MetaNetX MNXR3135.
- H+ + Pyruvate + Thiamine diphosphate => CO2 + Hydroxy ethyl Thiamin diphosphate in the cytosol. pyruvatethiamin diphosphate acetaldehydetransferase (EC 2.2.1.6), encoded by U79_RS15305 or (U79_RS11120 and U79_RS11125) or U79_RS11910 or (U79_RS06435 and U79_RS06430). MetaNetX MNXR73600.
- (S)-2-Acetolactate + Thiamine diphosphate <=> Hydroxy ethyl Thiamin diphosphate + Pyruvate in the cytosol. 2-Acetolactate pyruvate-lyase (carboxylating) (EC 2.2.1.6), encoded by 1158477.3.1419_6.peg or 1158477.3.1420_7.peg. MetaNetX MNXR70454.
- S-Acetyldihydrolipoamide + Thiamine diphosphate => Hydroxy ethyl Thiamin diphosphate + lipoamide in the cytosol. Lipoamide synthase (EC 1.2.4.1), encoded by U79_RS06435 and U79_RS06430. MetaNetX MNXR79609.
- 2 2-methylbutanoyl-CoA(4-) + O2 => 2 2-methylcrotonoyl-CoA(4-) + 2 H2O in the cytosol. (S)-2-methylbutanoyl-CoA:oxygen 2,3-oxidoreductase (EC 1.3.8.1), encoded by U79_RS15240 or U79_RS12275. MetaNetX MNXR79601.
- (R)-2,3-Dihydroxy-3-methylbutanoate => 3-methyl-2-oxobutanoate + H2O in the cytosol. dihydroxy-acid dehydratase (2,3-dihydroxy-3-methylbutanoate) (EC 4.2.1.9), encoded by 1158477.3.1418.peg. MetaNetX MNXR68691.
- 3-hydroxy-2-methylpropanoate + NAD+ => 2-methyl-3-oxopropanoate + H+ + NADH in the cytosol. 3 hydroxyisobutyrate dehydrogenase (EC 1.1.1.31), encoded by U79_RS12580. MetaNetX MNXR2960.
- D-erythro-3-Methylmalate + NAD+ => 2-Oxobutanoate + CO2 + NADH in the cytosol. (2R,3S)-3-methylmalate:NAD+ oxidoreductase, encoded by 1158477.3.1423.peg.
- 3-Carboxy-2-hydroxy-4-methylpentanoate + NAD+ <=> 3-Carboxy-4-methyl-2-oxopentanoate + H+ + NADH in the cytosol. 3-isopropylmalate dehydrogenase (EC 1.1.1.85), encoded by 1158477.3.1423.peg. MetaNetX MNXR3132.
- 3-Carboxy-4-methyl-2-oxopentanoate + H+ => 4-methyl-2-oxopentanoate + CO2 in the cytosol. 2-Oxo-4-methyl-3-carboxypentanoate decarboxylation (EC 1.1.1.85), no gene assigned. MetaNetX MNXR3962.
- 3-Carboxy-2-hydroxy-4-methylpentanoate <=> 2-Isopropylmaleate + H2O in the cytosol. 3-isopropylmalate dehydratase (EC 4.2.1.33), encoded by 1158477.3.1424_15.peg or 1158477.3.1425_16.peg. MetaNetX MNXR3134.
- 2-Isopropylmaleate + H2O <=> 3-Carboxy-3-hydroxy-4-methylpentanoate in the cytosol. 2-isopropylmalate hydratase (EC 4.2.1.33), encoded by 1158477.3.1424_15.peg or 1158477.3.1425_16.peg. MetaNetX MNXR3133.
- (R)-2,3-Dihydroxy-3-methylbutanoate + NADP+ <=> (S)-2-Acetolactate + H+ + NADPH in the cytosol. ketol-acid reductoisomerase (2,3-dihydroxy-3-methylbutanoate) (EC 1.1.1.86), encoded by 1158477.3.1421.peg. MetaNetX MNXR69294.
- (S)-2-Acetolactate <=> 2-Oxo-3-hydroxyisovalerate in the cytosol. (S)-2-Acetolactate isomerase (EC 5.4.99.3, 1.1.1.86), encoded by 1158477.3.1421.peg. MetaNetX MNXR74397.
- (R)-2,3-Dihydroxy-3-methylbutanoate + NADP+ <=> 2-Oxo-3-hydroxyisovalerate + H+ + NADPH in the cytosol. ketol-acid reductoisomerase (2,3-dihydroxy-3-methylbutanoate) (EC 1.1.1.86), encoded by 1158477.3.1421.peg. MetaNetX MNXR74267.
- 2-methylacetoacetyl-CoA(4-) + CoA => Acetyl-CoA + Propanoyl-CoA in the cytosol. 2-Methylacetyl-CoA thiolase (EC 2.3.1.16), encoded by U79_RS15485 or U79_RS16170 or U79_RS04370. MetaNetX MNXR342.